L-carnitine degradation III in an organism or community that the file does not name
Subsystem of GCA_013009555.1 (dienerlab/2026_strain_course), a genome-scale metabolic model of an organism or community that the file does not name. It holds 4 reactions and 4 genes.

1. (S)-malate:NAD+ oxidoreductase (decarboxylating), EC 1.1.1.38
   NAD + L-Malate → CO2 + Pyruvate + NADH  (cytosol)
   Genes: CP046176_1_3488

2. oxaloacetate carboxy-lyase (pyruvate-forming), EC 1.1.1.40
   H+ + Oxaloacetate → CO2 + Pyruvate  (cytosol)
   Genes: CP046176_1_1271 or CP046176_1_3488 or CP046176_1_713

3. Acetaldehyde:NADP+ oxidoreductase, EC 1.2.1.5
   H2O + NADP + Acetaldehyde → 2 H+ + NADPH + Acetate  (cytosol)
   Genes: CP046176_1_517

4. 6-Oxohexanoate:NADP oxidoreductase, EC 1.2.1.63
   H2O + NADP + 6-Oxohexanoate ⇌ 2 H+ + NADPH + Adipate  (cytosol)
   Genes: CP046176_1_517